Path2Models BMID000000141187: Tetracycline biosynthesis
Organism: Synechococcus sp. (strain CC9902)
1 reaction and 4 genes.
The model assigns no subsystems; reactions are grouped by the KEGG pathway of their KEGG reaction, so a group may be only a fragment of its pathway. Arrows are two-way because the pipeline did not curate directions.

reaction | equation | compartment | EC | gene rule | PMID
MNXR358_i: Acetyl-CoA:carbon-dioxide ligase (ADP-forming) | H(+) + malonyl-CoA(5-) + ADP + phosphate ⇌ acetyl-CoA(4-) + ATP + bicarbonate | intracellular | 6.4.1.2 | Syncc9902_0030 or Syncc9902_0421 or Syncc9902_0793 or Syncc9902_1633 | -